Cardiolipin Biosynthesis CL(10:0/i-12:0/i-19:0/21:0) (SMP0180587)

Organism: Homo sapiens
Category: Metabolic

Metabolites:
Glycerol 3-phosphate; Liver; Protein

Summary:
Cardiolipin (CL) is an important component of the inner mitochondrial membrane where it constitutes about 20% of the total lipid composition. It is essential for the optimal function of numerous enzymes that are involved in mitochondrial energy metabolism (Wikipedia). Cardiolipin biosynthesis occurs mainly in the mitochondria, but there also exists an alternative synthesis route for CDP-diacylglycerol that takes place in the endoplasmic reticulum. This second route may supplement this pathway. All membrane-localized enzymes are coloured dark green in the image. First, dihydroxyacetone phosphate (or glycerone phosphate) from glycolysis is used by the cytosolic enzyme glycerol-3-phosphate dehydrogenase [NAD(+)] to synthesize sn-glycerol 3-phosphate. Second, the mitochondrial outer membrane enzyme glycerol-3-phosphate acyltransferase esterifies an acyl-group to the sn-1 position of sn-glycerol 3-phosphate to form 1-acyl-sn-glycerol 3-phosphate (lysophosphatidic acid or LPA). Third, the enzyme 1-acyl-sn-glycerol-3-phosphate acyltransferase converts LPA into phosphatidic acid (PA or 1,2-diacyl-sn-glycerol 3-phosphate) by esterifying an acyl-group to the sn-2 position of the glycerol backbone. PA is then transferred to the inner mitochondrial membrane to continue cardiolipin synthesis. Fourth, magnesium-dependent phosphatidate cytidylyltransferase catalyzes the conversion of PA into CDP-diacylglycerol. Fifth, CDP-diacylglycerol--glycerol-3-phosphate 3-phosphatidyltransferase synthesizes phosphatidylglycerophosphate (PGP). Sixth, phosphatidylglycerophosphatase and protein-tyrosine phosphatase dephosphorylates PGP to form phosphatidylglycerol (PG). Last, cardiolipin synthase catalyzes the synthesis of cardiolipin by transferring a phosphatidyl group from a second CDP-diacylglycerol to PG. It requires a divalent metal cation cofactor.

References:
PMID 16678169, PMID 21173190, PMID 22409430, PMID 16460752, PMID 24549054, PMID 7772607, PMID 14702039, PMID 17974005